Path2Models BMID000000141584: D-Glutamine and D-glutamate metabolism
Organism: Bacillus thuringiensis subsp. finitimus (strain YBT-020)
7 reactions and 10 genes.
The model assigns no subsystems; reactions are grouped by the KEGG pathway of their KEGG reaction, so a group may be only a fragment of its pathway. Arrows are two-way because the pipeline did not curate directions.

- H2O + L-glutamine zwitterion <-> NH4(+) + L-glutamate in the intracellular. L-Glutamine amidohydrolase (EC 1.4.1.13, 1.4.7.1, 3.5.1.2, 3.5.1.38, 4.3.3.6, 6.3.5.4, 6.3.5.5), encoded by YBT020_02740 or YBT020_15605 or YBT020_18140.
- H2O + NAD(+) + L-glutamate <-> H(+) + NADH(2-) + NH4(+) + 2-oxoglutarate in the intracellular. L-glutamate:NAD+ oxidoreductase (deaminating) (EC 1.4.1.2, 1.4.1.3, 1.4.1.4), encoded by YBT020_08100 or YBT020_02890 or YBT020_08375.
- H2O + NADP(+) + L-glutamate <-> H(+) + NH4(+) + 2-oxoglutarate + NADPH in the intracellular. L-Glutamate:NADP+ oxidoreductase (deaminating) (EC 1.4.1.13, 1.4.1.2, 1.4.1.3, 1.4.1.4), encoded by YBT020_02890 or YBT020_08100 or YBT020_08375.
- NH4(+) + D-glutamate <-> D-glutamine + H2O in the intracellular. D-Glutamine amidohydrolase (EC 3.5.1.2, 3.5.1.35, 3.5.1.38), encoded by YBT020_02740 or YBT020_15605.
- L-glutamate <-> D-glutamate in the intracellular. glutamate racemase (EC 5.1.1.3), encoded by YBT020_04535 or YBT020_22090.
- H(+) + ADP + phosphate + UDP-N-acetylmuramoyl-L-alanyl-D-glutamate(4-) <-> UDP-N-acetylmuramoyl-L-alaninate(3-) + ATP + D-glutamate in the intracellular. UDP-N-acetylmuramoyl-L-alanine:D-glutamate ligase(ADP-forming) (EC 6.3.2.9), encoded by YBT020_19220.
- H(+) + UDP-N-acetylmuramoyl-L-alaninate(3-) + ADP + phosphate <-> ATP + L-alanine zwitterion + UDP-N-acetyl-alpha-D-muramate in the intracellular. UDP-N-acetylmuramate:L-alanine ligase (ADP-forming) (EC 6.3.2.8), encoded by YBT020_23065.

Genes: YBT020_08100, YBT020_02890, YBT020_08375, YBT020_02740, YBT020_15605, YBT020_18140, YBT020_23065, YBT020_19220, YBT020_04535, YBT020_22090